Exopolysaccharide biosynthesis - Marinobacter sp. RI1
KEGG pathway mrx00543
Organism: Marinobacter sp. RI1 (Prokaryotes > Bacteria > other Gammaproteobacteria > Marinobacter)
The steps and any description are KEGG's general ones. This genome's genes are matched to them by orthology.
Only part of this genome's gene assignments is listed here.
Class: Metabolism > Glycan biosynthesis and metabolism

Genes
  cysE (MspRI1_20770): serine O-acetyltransferase [K00640; EC 2.3.1.30]
